One subsystem of Path2Models BMID000000140540, a genome-scale metabolic model of Alkalilimnicola ehrlichei (strain MLHE-1): 15 reactions and 11 genes.
The model assigns no subsystems; reactions are grouped by the KEGG pathway of their KEGG reaction, so a group may be only a fragment of its pathway. Arrows are two-way because the pipeline did not curate directions.

1. Pyridoxamine-5'-phosphate:oxygen oxidoreductase (deaminating), EC 1.4.3.5
   H2O + pyridoxamine 5'-phosphate(1-) + dioxygen ⇌ NH4(+) + pyridoxal 5'-phosphate + hydrogen peroxide  (intracellular)
   Genes: Mlg_1988 or MetaCyc_GHAX_2035_MONOMER
   KEGG R00277

2. Pyridoxamine:oxygen oxidoreductase (deaminating), EC 1.4.3.5
   H2O + dioxygen + pyridoxaminium(1+) ⇌ NH4(+) + hydrogen peroxide + pyridoxal  (intracellular)
   Genes: Mlg_1988
   KEGG R01710

3. Pyridoxine:oxygen oxidoreductase (deaminating), EC 1.1.3.12, 1.4.3.5
   dioxygen + pyridoxine ⇌ hydrogen peroxide + pyridoxal  (intracellular)
   Genes: Mlg_1988
   KEGG R01711

4. Pyridoxine:NADP+ 4-oxidoreductase, EC 1.1.1.65
   H(+) + pyridoxal + NADPH ⇌ pyridoxine + NADP(+)  (intracellular)
   Genes: Mlg_1988
   KEGG R01708

5. ATP:pyridoxine 5'-phosphotransferase, EC 2.7.1.-, 2.7.1.35
   H(+) + pyridoxine 5'-phosphate(2-) + ADP ⇌ ATP + pyridoxine  (intracellular)
   KEGG R01909

6. ATP:pyridoxal 5'-phosphotransferase, EC 2.7.1.35
   H(+) + pyridoxal 5'-phosphate + ADP ⇌ ATP + pyridoxal  (intracellular)
   KEGG R00174

7. Pyridoxine 5-phosphate:oxygen oxidoreductase, EC 1.4.3.5
   dioxygen + pyridoxine 5'-phosphate(2-) ⇌ pyridoxal 5'-phosphate + hydrogen peroxide  (intracellular)
   Genes: Mlg_1988 or MetaCyc_GHAX_2035_MONOMER
   KEGG R00278

8. pyridoxine 5'-phosphate synthase, EC 2.6.99.2
   H(+) + 2 H2O + pyridoxine 5'-phosphate(2-) + phosphate ⇌ 3-ammonio-2-oxopropyl phosphate(1-) + 1-deoxy-D-xylulose 5-phosphate(2-)  (intracellular)
   Genes: Mlg_1350 or MetaCyc_GHAX_1385_MONOMER
   KEGG R05838

9. R07406, EC 1.1.1.262
   2 H(+) + (2S)-2-amino-3-oxo-4-(phosphonatooxy)butanoate ⇌ 3-ammonio-2-oxopropyl phosphate(1-) + CO(2)  (intracellular)
   KEGG R07406

10. ATP:pyridoxal 5'-phosphotransferase, EC 2.7.1.35
   H(+) + pyridoxamine 5'-phosphate(1-) + ADP ⇌ ATP + pyridoxaminium(1+)  (intracellular)
   KEGG R02493

11. O-Phospho-4-hydroxy-L-threonine phospho-lyase (adding water), EC 4.2.3.1
   H2O + 4-(phosphonooxy)-L-threonine ⇌ 4-hydroxy-L-threonine + phosphate  (intracellular)
   Genes: Mlg_1821
   KEGG R05086

12. NAD-dependent threonine 4-phosphate dehydrogenase, EC 1.1.1.262
   2 H(+) + NADH(2-) + (2S)-2-amino-3-oxo-4-(phosphonatooxy)butanoate ⇌ 4-(phosphonooxy)-L-threonine + NAD(+)  (intracellular)
   Genes: Mlg_0201 or MetaCyc_GHAX_201_MONOMER
   KEGG R05681

13. 4-phospho-D-erythronate:NAD+ 2-oxidoreductase, EC 1.1.1.290
   H(+) + NADH(2-) + (R)-3-hydroxy-2-oxo-4-(phosphonatoooxy)butanoate ⇌ 4-O-phosphonato-D-erythronate(3-) + NAD(+)  (intracellular)
   Genes: MetaCyc_GHAX_954_MONOMER
   KEGG R04210

14. D-erythrose 4-phosphate:NAD+ oxidoreductase, EC 1.2.1.72
   H2O + D-erythrose 4-phosphate(2-) + NAD(+) ⇌ 2 H(+) + NADH(2-) + 4-O-phosphonato-D-erythronate(3-)  (intracellular)
   Genes: MetaCyc_GHAX_2896_MONOMER
   KEGG R01825

15. O-Phospho-4-hydroxy-L-threonine:2-oxoglutarate aminotransferase, EC 2.6.1.52
   2-oxoglutarate + 4-(phosphonooxy)-L-threonine ⇌ (R)-3-hydroxy-2-oxo-4-(phosphonatoooxy)butanoate + L-glutamate  (intracellular)
   Genes: Mlg_0924 or MetaCyc_GHAX_953_MONOMER
   KEGG R05085

Genes: Mlg_1988, MetaCyc_GHAX_2035_MONOMER, Mlg_1821, Mlg_0201, MetaCyc_GHAX_201_MONOMER, Mlg_0924, MetaCyc_GHAX_953_MONOMER, Mlg_1350, MetaCyc_GHAX_1385_MONOMER, MetaCyc_GHAX_954_MONOMER, MetaCyc_GHAX_2896_MONOMER

Subsystem: Vitamin B6 metabolism